Path2Models BMID000000142530: Fatty acid degradation
Organism: Lactobacillus rhamnosus (strain ATCC 53103 / GG)
4 reactions and 5 genes.
The model assigns no subsystems; reactions are grouped by the KEGG pathway of their KEGG reaction, so a group may be only a fragment of its pathway. Arrows are two-way because the pipeline did not curate directions.

reaction | equation | compartment | EC | gene rule | PMID
butanoyl-CoA:acetyl-CoA C-butanoyltransferase | CoA + 3-oxohexanoyl-CoA ⇌ acetyl-CoA(4-) + butanoyl-CoA | intracellular | 2.3.1.155, 2.3.1.16, 2.3.1.9 | LRHM_1773 | -
Acetyl-CoA:acetyl-CoA C-acetyltransferase | CoA + acetoacetyl-CoA(4-) ⇌ 2 acetyl-CoA(4-) | intracellular | 2.3.1.16, 2.3.1.9 | LRHM_1773 | -
primary_alcohol:NAD+ oxidoreductase | H(+) + NADH(2-) + aldehyde ⇌ NAD(+) + a primary alcohol | intracellular | 1.1.1.1, 1.1.1.71 | LRHM_0735 or MetaCyc_GCGS_2656_MONOMER or MetaCyc_GCGS_2707_MONOMER | -
Aldehyde:NAD+ oxidoreductase | H2O + aldehyde + NAD(+) ⇌ 2 H(+) + NADH(2-) + fatty acid anion | intracellular | 1.2.1.3, 1.2.1.5 | MetaCyc_GCGS_2253_MONOMER | -

Genes: LRHM_1773, LRHM_0735, MetaCyc_GCGS_2656_MONOMER, MetaCyc_GCGS_2707_MONOMER, MetaCyc_GCGS_2253_MONOMER